# Nucleotide metabolism - Pseudomonas ogarae F113
KEGG pathway pfe01232
Organism: Pseudomonas ogarae F113 (Prokaryotes > Bacteria > other Gammaproteobacteria > Pseudomonas)
Projected from a reference pathway through KEGG orthologs, so not all of it need apply to this organism.
Class: Pathway map

Deoxyribonucleotide biosynthesis, ADP/GDP/CDP/UDP => dATP/dGTP/dCTP/dUTP (module M00053, complete in this genome)
Step 1: ADP => dADP. dADP + Thioredoxin disulfide + H2O <=> Thioredoxin + ADP (R02017, EC 1.17.4.1). Catalysed by ribonucleoside-diphosphate reductase alpha chain: nrdA (PSF113_4450); ribonucleoside-diphosphate reductase beta chain: nrdB (PSF113_4498).
Step 2: dADP <=> dATP. ATP + dADP <=> ADP + dATP (R01137, EC 2.7.4.6). Catalysed by nucleoside-diphosphate kinase: PSF113_1019.
Step 3: New starting compound: GDP => dGDP. dGDP + Thioredoxin disulfide + H2O <=> GDP + Thioredoxin (R02019, EC 1.17.4.1). Catalysed by ribonucleoside-diphosphate reductase alpha chain: nrdA; ribonucleoside-diphosphate reductase beta chain: nrdB.
Step 4: dGDP <=> dGTP. ATP + dGDP <=> ADP + dGTP (R01857, EC 2.7.4.6). Catalysed by nucleoside-diphosphate kinase: PSF113_1019.
Step 5: New starting compound: CDP => dCDP. dCDP + Thioredoxin disulfide + H2O <=> Thioredoxin + CDP (R02024, EC 1.17.4.1). Catalysed by ribonucleoside-diphosphate reductase alpha chain: nrdA; ribonucleoside-diphosphate reductase beta chain: nrdB.
Step 6: dCDP <=> dCTP. ATP + dCDP <=> ADP + dCTP (R02326, EC 2.7.4.6). Catalysed by nucleoside-diphosphate kinase: PSF113_1019.
Step 7: New starting compound: UDP <=> dUDP. dUDP + Thioredoxin disulfide + H2O <=> Thioredoxin + UDP (R02018, EC 1.17.4.1). Catalysed by ribonucleoside-diphosphate reductase alpha chain: nrdA; ribonucleoside-diphosphate reductase beta chain: nrdB.
Step 8: dUDP <=> dUTP. ATP + dUDP <=> ADP + dUTP (R02331, EC 2.7.4.6). Catalysed by nucleoside-diphosphate kinase: PSF113_1019.

Pyrimidine deoxyribonucleotide biosynthesis, UDP => dTTP (module M00938, complete in this genome)
Step 1: UDP <=> dUDP. Reaction R02018 (nrdA, nrdB), as in step 7 of module M00053.
Step 2: dUDP <=> dUTP. Reaction R02331 (PSF113_1019), as in step 8 of module M00053.
Step 3: dUTP => dUMP. dUTP + H2O <=> dUMP + Diphosphate (R02100, EC 3.6.1.23). Catalysed by dUTP diphosphatase: dut (PSF113_5761).
Step 4: dUMP => dTMP. dUMP + 5,10-Methylenetetrahydrofolate <=> Dihydrofolate + dTMP (R02101, EC 2.1.1.45). Catalysed by thymidylate synthase: thyA (PSF113_0243).
Step 5: dTMP => dTDP. ATP + dTMP <=> ADP + dTDP (R02094, EC 2.7.4.9). Catalysed by dTMP kinase: PSF113_4142.
Step 6: dTDP <=> dTTP. ATP + dTDP <=> ADP + dTTP (R02093, EC 2.7.4.6). Catalysed by nucleoside-diphosphate kinase: PSF113_1019.

Guanine ribonucleotide biosynthesis, IMP => GDP,GTP (module M00050, complete in this genome)
Step 1: IMP => Xanthosine 5'-phosphate. IMP + NAD+ + H2O <=> Xanthosine 5'-phosphate + NADH + H+ (R01130, EC 1.1.1.205). Catalysed by IMP dehydrogenase: PSF113_1036.
Step 2: Xanthosine 5'-phosphate => GMP. ATP + Xanthosine 5'-phosphate + Ammonia <=> AMP + Diphosphate + GMP (R01230, EC 6.3.5.2). Catalysed by GMP synthase (glutamine-hydrolysing): guaA (PSF113_1037). Alternatively: ATP + Xanthosine 5'-phosphate + L-Glutamine + H2O <=> AMP + Diphosphate + GMP + L-Glutamate (R01231, EC 6.3.5.2). Catalysed by GMP synthase (glutamine-hydrolysing): guaA.
Step 3: GMP <=> GDP. ATP + GMP <=> ADP + GDP (R00332, EC 2.7.4.8). Catalysed by guanylate kinase: gmK (PSF113_5770).
Step 4: GDP <=> GTP. ATP + GDP <=> ADP + GTP (R00330, EC 2.7.4.6). Catalysed by nucleoside-diphosphate kinase: PSF113_1019.

Pyrimidine ribonucleotide biosynthesis, UMP => UDP/UTP,CDP/CTP (module M00052, complete in this genome)
Step 1: UMP <=> UDP. ATP + UMP <=> ADP + UDP (R00158, EC 2.7.4.22). Catalysed by uridylate kinase: pyrH (PSF113_1135).
Step 2: UDP <=> UTP. ATP + UDP <=> ADP + UTP (R00156, EC 2.7.4.6). Catalysed by nucleoside-diphosphate kinase: PSF113_1019.
Step 3: UTP => CTP. ATP + UTP + Ammonia <=> ADP + Orthophosphate + CTP (R00571, EC 6.3.4.2). Catalysed by CTP synthase: pyrG (PSF113_1151). Alternatively: ATP + UTP + L-Glutamine + H2O <=> ADP + Orthophosphate + CTP + L-Glutamate (R00573, EC 6.3.4.2). Catalysed by CTP synthase: pyrG.
Step 4: CTP <=> CDP. ATP + CDP <=> ADP + CTP (R00570, EC 2.7.4.6). Catalysed by nucleoside-diphosphate kinase: PSF113_1019.

Adenine ribonucleotide degradation, AMP => Urate (module M00958, complete in this genome)
Step 1: AMP => IMP. Reaction R00181. No gene is listed for this step.
Step 2: IMP => Inosine. IMP + H2O <=> Inosine + Orthophosphate (R01126, EC 3.1.3.5, 3.1.3.-). Catalysed by 5'-nucleotidase: PSF113_1690; 5'/3'-nucleotidase: surE (PSF113_1161); GMP/IMP 5'-nucleotidase: PSF113_0300.
Step 3: From the substrate of step 1: AMP => Adenosine. AMP + H2O <=> Adenosine + Orthophosphate (R00183, EC 3.1.3.5). Catalysed by 5'-nucleotidase: PSF113_1690; 5'/3'-nucleotidase: surE.
Step 4: Adenosine => Inosine. Adenosine + H2O <=> Inosine + Ammonia (R01560, EC 3.5.4.4). Catalysed by purine-nucleoside/S-methyl-5'-thioadenosine phosphorylase / adenosine deaminase: PSF113_5023.
Step 5: Inosine <=> Hypoxanthine. Inosine + Orthophosphate <=> Hypoxanthine + alpha-D-Ribose 1-phosphate (R01863, EC 2.4.2.1). Catalysed by purine-nucleoside/S-methyl-5'-thioadenosine phosphorylase / adenosine deaminase: PSF113_5023; purine/pyrimidine-nucleoside phosphorylase: PSF113_1740.
Step 6: Hypoxanthine => Xanthine. Hypoxanthine + NAD+ + H2O <=> Xanthine + NADH + H+ (R01768, EC 1.17.1.4). Catalysed by xanthine dehydrogenase YagR molybdenum-binding subunit: yagR (PSF113_5084); xanthine dehydrogenase YagS FAD-binding subunit: yagS (PSF113_5085); xanthine dehydrogenase large subunit: PSF113_4031; xanthine dehydrogenase YagT iron-sulfur-binding subunit: yagT (PSF113_5086).
Step 7: Xanthine => Urate. Xanthine + NAD+ + H2O <=> Urate + NADH + H+ (R02103, EC 1.17.1.4). Catalysed by xanthine dehydrogenase YagR molybdenum-binding subunit: yagR; xanthine dehydrogenase YagS FAD-binding subunit: yagS; xanthine dehydrogenase large subunit: PSF113_4031; xanthine dehydrogenase YagT iron-sulfur-binding subunit: yagT.

Adenine ribonucleotide biosynthesis, IMP => ADP,ATP (module M00049, complete in this genome)
Step 1: IMP => N6-(1,2-Dicarboxyethyl)-AMP. GTP + IMP + L-Aspartate <=> GDP + Orthophosphate + N6-(1,2-Dicarboxyethyl)-AMP (R01135, EC 6.3.4.4). Catalysed by adenylosuccinate synthase: purA (PSF113_0568).
Step 2: N6-(1,2-Dicarboxyethyl)-AMP => AMP. N6-(1,2-Dicarboxyethyl)-AMP <=> Fumarate + AMP (R01083, EC 4.3.2.2). Catalysed by adenylosuccinate lyase: purB (PSF113_2164).
Step 3: AMP <=> ADP. ATP + AMP <=> 2 ADP (R00127, EC 2.7.4.3). Catalysed by adenylate kinase: PSF113_1102.
Step 4: ADP <=> ATP. ATP + NDP <=> ADP + Nucleoside triphosphate (R00331, EC 2.7.4.6). Catalysed by nucleoside-diphosphate kinase: PSF113_1019.

Guanine ribonucleotide degradation, GMP => Urate (module M00959, complete in this genome)
Step 1: GMP => Guanosine. GMP + H2O <=> Guanosine + Orthophosphate (R01227, EC 3.1.3.5, 3.1.3.-). Catalysed by 5'-nucleotidase: PSF113_1690; 5'/3'-nucleotidase: surE; GMP/IMP 5'-nucleotidase: PSF113_0300.
Step 2: Guanosine <=> Guanine. Guanosine + Orthophosphate <=> Guanine + alpha-D-Ribose 1-phosphate (R02147, EC 2.4.2.1). Catalysed by purine-nucleoside/S-methyl-5'-thioadenosine phosphorylase / adenosine deaminase: PSF113_5023; purine/pyrimidine-nucleoside phosphorylase: PSF113_1740.
Step 3: Guanine => Xanthine. Guanine + H2O <=> Xanthine + Ammonia (R01676, EC 3.5.4.3). Catalysed by guanine deaminase: PSF113_4033.
Step 4: Xanthine => Urate. Reaction R02103 (yagR, yagS, PSF113_4031, yagT), as in step 7 of module M00958.

Further reactions
  AMP => Adenine. AMP + H2O <=> Adenine + D-Ribose 5-phosphate (R00182, EC 3.2.2.4). Catalysed by AMP nucleosidase: amn (PSF113_5131); pyrimidine/purine-5'-nucleotide nucleosidase: PSF113_2295.
  Adenine <=> AMP. AMP + Diphosphate <=> Adenine + 5-Phospho-alpha-D-ribose 1-diphosphate (R00190, EC 2.4.2.7). Catalysed by adenine phosphoribosyltransferase: PSF113_4018.
  Adenine => Hypoxanthine. Adenine + H2O <=> Hypoxanthine + Ammonia (R01244, EC 3.5.4.2). Catalysed by adenine deaminase: PSF113_0690.
  Hypoxanthine => IMP. IMP + Diphosphate <=> Hypoxanthine + 5-Phospho-alpha-D-ribose 1-diphosphate (R01132, EC 2.4.2.8). Catalysed by hypoxanthine phosphoribosyltransferase: PSF113_4911.
  dGTP => Deoxyguanosine. dGTP + H2O <=> Deoxyguanosine + Triphosphate (R01856, EC 3.1.5.1). Catalysed by dGTPase: PSF113_1720.
  dGMP => Deoxyguanosine. dGMP + H2O <=> Deoxyguanosine + Orthophosphate (R01968, EC 3.1.3.5, 3.1.3.89). Catalysed by 5'-nucleotidase: PSF113_1690; 5'/3'-nucleotidase: surE; 5'-nucleotidase: PSF113_4324.
  Guanine => GMP. GMP + Diphosphate <=> Guanine + 5-Phospho-alpha-D-ribose 1-diphosphate (R01229, EC 2.4.2.22, 2.4.2.8). Catalysed by hypoxanthine phosphoribosyltransferase: PSF113_4911; xanthine phosphoribosyltransferase: xpt (PSF113_5740).
  dGMP <=> dGDP. ATP + dGMP <=> ADP + dGDP (R02090, EC 2.7.4.8). Catalysed by guanylate kinase: gmK.
  CMP => Cytosine. CMP + H2O <=> Cytosine + D-Ribose 5-phosphate (R00510, EC 3.2.2.10). Catalysed by pyrimidine/purine-5'-nucleotide nucleosidase: PSF113_2295.
  Cytosine => Uracil. Cytosine + H2O <=> Uracil + Ammonia (R00974, EC 3.5.4.1). Catalysed by cytosine/creatinine deaminase: PSF113_1872.
  Uracil => UMP. UMP + Diphosphate <=> Uracil + 5-Phospho-alpha-D-ribose 1-diphosphate (R00966, EC 2.4.2.9). Catalysed by uracil phosphoribosyltransferase: upp (PSF113_4912); pyrimidine operon attenuation protein / uracil phosphoribosyltransferase: pyrR (PSF113_5534).
  UMP => Uridine. UMP + H2O <=> Uridine + Orthophosphate (R00963, EC 3.1.3.5). Catalysed by 5'-nucleotidase: PSF113_1690; 5'/3'-nucleotidase: surE.
  UMP => Uracil. UMP + H2O <=> Uracil + D-Ribose 5-phosphate (R12955, EC 3.2.2.10). Catalysed by pyrimidine/purine-5'-nucleotide nucleosidase: PSF113_2295.
  Uridine <=> Uracil. Uridine + Orthophosphate <=> Uracil + alpha-D-Ribose 1-phosphate (R01876, EC 2.4.2.2). Catalysed by purine/pyrimidine-nucleoside phosphorylase: PSF113_1740.
  CMP => Cytidine. CMP + H2O <=> Cytidine + Orthophosphate (R00511, EC 3.1.3.5). Catalysed by 5'-nucleotidase: PSF113_1690; 5'/3'-nucleotidase: surE.
  CMP <=> CDP. ATP + CMP <=> ADP + CDP (R00512, EC 2.7.4.25). Catalysed by CMP/dCMP kinase: PSF113_1641.
  Cytidine <=> Cytosine. Cytidine + Orthophosphate <=> Cytosine + alpha-D-Ribose 1-phosphate (R02296, EC 2.4.2.2). Catalysed by purine/pyrimidine-nucleoside phosphorylase: PSF113_1740.
  dUMP => dUDP. ATP + dUMP <=> ADP + dUDP (R02098, EC 2.7.4.9). Catalysed by dTMP kinase: PSF113_4142.
  dUMP => Deoxyuridine. dUMP + H2O <=> Deoxyuridine + Orthophosphate (R02102, EC 3.1.3.5, 3.1.3.89). Catalysed by 5'-nucleotidase: PSF113_1690; 5'/3'-nucleotidase: surE; 5'-nucleotidase: PSF113_4324.
  dCMP => Deoxycytidine. dCMP + H2O <=> Deoxycytidine + Orthophosphate (R01664, EC 3.1.3.5, 3.1.3.89). Catalysed by 5'-nucleotidase: PSF113_1690; 5'/3'-nucleotidase: surE; 5'-nucleotidase: PSF113_4324.
  dCMP <=> dCDP. ATP + dCMP <=> ADP + dCDP (R01665, EC 2.7.4.25). Catalysed by CMP/dCMP kinase: PSF113_1641.
  dCTP => dUTP. dCTP + H2O <=> dUTP + Ammonia (R02325, EC 3.5.4.13). Catalysed by dCTP deaminase: PSF113_1219.
  dTMP => Thymidine. dTMP + H2O <=> Thymidine + Orthophosphate (R01569, EC 3.1.3.5, 3.1.3.89). Catalysed by 5'-nucleotidase: PSF113_1690; 5'/3'-nucleotidase: surE; 5'-nucleotidase: PSF113_4324.
  dTMP => Thymine. dTMP + H2O <=> Thymine + 2-Deoxy-D-ribose 1-phosphate (R12956, EC 3.2.2.10). Catalysed by pyrimidine/purine-5'-nucleotide nucleosidase: PSF113_2295.
  Thymidine <=> Thymine. Thymidine + Orthophosphate <=> Thymine + 2-Deoxy-D-ribose 1-phosphate (R01570, EC 2.4.2.2). Catalysed by purine/pyrimidine-nucleoside phosphorylase: PSF113_1740.
  dTTP => dTMP. dTTP + H2O <=> dTMP + Diphosphate (R11323, EC 3.6.1.9, 3.6.1.-). Catalysed by nucleoside triphosphate diphosphatase: mazG (PSF113_4424); nucleoside triphosphate pyrophosphatase: maf (PSF113_0926).
  Adenosine <=> Adenine. Adenosine + Orthophosphate <=> Adenine + alpha-D-Ribose 1-phosphate (R01561, EC 2.4.2.1). Catalysed by purine-nucleoside/S-methyl-5'-thioadenosine phosphorylase / adenosine deaminase: PSF113_5023; purine/pyrimidine-nucleoside phosphorylase: PSF113_1740.
  Xanthine => Xanthosine 5'-phosphate. Xanthosine 5'-phosphate + Diphosphate <=> Xanthine + 5-Phospho-alpha-D-ribose 1-diphosphate (R02142, EC 2.4.2.22, 2.4.2.8). Catalysed by hypoxanthine phosphoribosyltransferase: PSF113_4911; xanthine phosphoribosyltransferase: xpt.
  Xanthosine 5'-phosphate => Xanthosine. Xanthosine 5'-phosphate + H2O <=> Xanthosine + Orthophosphate (R02719, EC 3.1.3.5). Catalysed by 5'-nucleotidase: PSF113_1690; 5'/3'-nucleotidase: surE.
  Xanthosine <=> Xanthine. Xanthosine + Orthophosphate <=> Xanthine + alpha-D-Ribose 1-phosphate (R02297, EC 2.4.2.1). Catalysed by purine/pyrimidine-nucleoside phosphorylase: PSF113_1740.
  ATP => AMP. ATP + H2O <=> AMP + Diphosphate (R00087, EC 3.6.1.9). Catalysed by nucleoside triphosphate diphosphatase: mazG.
  ATP => dATP. ATP + Formate <=> dATP + CO2 + H2O (R11634, EC 1.1.98.6). Catalysed by ribonucleoside-triphosphate reductase (formate): PSF113_3785.
  GTP => GMP. GTP + H2O <=> GMP + Diphosphate (R00426, EC 3.6.1.9). Catalysed by nucleoside triphosphate diphosphatase: mazG.
  GTP => dGTP. GTP + Formate <=> dGTP + CO2 + H2O (R11633, EC 1.1.98.6). Catalysed by ribonucleoside-triphosphate reductase (formate): PSF113_3785.
  UTP => UMP. UTP + H2O <=> UMP + Diphosphate (R00662, EC 3.6.1.9, 3.6.1.-). Catalysed by nucleoside triphosphate diphosphatase: mazG; nucleoside triphosphate pyrophosphatase: maf; UTP pyrophosphatase: PSF113_5477.
  UTP => dUTP. UTP + Formate <=> dUTP + CO2 + H2O (R11635, EC 1.1.98.6). Catalysed by ribonucleoside-triphosphate reductase (formate): PSF113_3785.
  CTP => CMP. CTP + H2O <=> CMP + Diphosphate (R00515, EC 3.6.1.9, 3.6.1.-). Catalysed by nucleoside triphosphate diphosphatase: mazG; nucleoside triphosphate pyrophosphatase: maf.
  CTP => dCTP. CTP + Formate <=> dCTP + CO2 + H2O (R11636, EC 1.1.98.6). Catalysed by ribonucleoside-triphosphate reductase (formate): PSF113_3785.
  XTP => Xanthosine 5'-phosphate. XTP + H2O <=> Xanthosine 5'-phosphate + Diphosphate (R02720, EC 3.6.1.66). Catalysed by XTP/dITP diphosphohydrolase: rdgB (PSF113_5547).
  dIDP <=> dITP. ATP + dIDP <=> ADP + dITP (R03530, EC 2.7.4.6). Catalysed by nucleoside-diphosphate kinase: PSF113_1019.
  dITP => 2'-Deoxyinosine 5'-phosphate. dITP + H2O <=> 2'-Deoxyinosine 5'-phosphate + Diphosphate (R03531, EC 3.6.1.66). Catalysed by XTP/dITP diphosphohydrolase: rdgB.
  2'-Deoxyinosine 5'-phosphate => Deoxyinosine. 2'-Deoxyinosine 5'-phosphate + H2O <=> Deoxyinosine + Orthophosphate (R12958, EC 3.1.3.5, 3.1.3.89). Catalysed by 5'-nucleotidase: PSF113_1690; 5'/3'-nucleotidase: surE; 5'-nucleotidase: PSF113_4324.
  IDP <=> ITP. ATP + IDP <=> ADP + ITP (R00722, EC 2.7.4.6). Catalysed by nucleoside-diphosphate kinase: PSF113_1019.
  dAMP <=> dADP. ATP + dAMP <=> ADP + dADP (R01547, EC 2.7.4.3). Catalysed by adenylate kinase: PSF113_1102.
  dAMP => Deoxyadenosine. dAMP + H2O <=> Deoxyadenosine + Orthophosphate (R02088, EC 3.1.3.5, 3.1.3.89). Catalysed by 5'-nucleotidase: PSF113_1690; 5'/3'-nucleotidase: surE; 5'-nucleotidase: PSF113_4324.

Modules complete in this genome
  Adenine ribonucleotide biosynthesis, IMP => ADP,ATP (M00049)
  Guanine ribonucleotide biosynthesis, IMP => GDP,GTP (M00050)
  Pyrimidine ribonucleotide biosynthesis, UMP => UDP/UTP,CDP/CTP (M00052)
  Deoxyribonucleotide biosynthesis, ADP/GDP/CDP/UDP => dATP/dGTP/dCTP/dUTP (M00053)
  Pyrimidine deoxyribonucleotide biosynthesis, UDP => dTTP (M00938)
  Guanine ribonucleotide degradation, GMP => Urate (M00959)
  Adenine ribonucleotide degradation, AMP => Urate (M00958)
